Pseudomonas_aeruginosa_F9670_SEED_model (liaochen1988/Source_code_for_Pseudomonas_Metabolomics_Paper): Ubiquinone and other terpenoid-quinone biosynthesis
Organism: Pseudomonas aeruginosa
14 reactions and 18 genes.
The model file names no subsystems; reactions are grouped by the subsystem or pathway that their identifiers have in BiGG, VMH, KEGG or MetaCyc, so a group may be only a fragment of its pathway.

- 2-Oxoglutarate + L-Tyrosine <=> L-Glutamate + p-hydroxyphenylpyruvate in the cytosol_0. L-Tyrosine:2-oxoglutarate aminotransferase (EC 2.6.1.1, 2.6.1.5, 2.6.1.57), encoded by (fig|287.6615.peg.4600 or fig|287.6615.peg.6355 or fig|287.6615.peg.302 or fig|287.6615.peg.5842 or fig|287.6615.peg.835) or fig|287.6615.peg.1900 or (fig|287.6615.peg.5141 and fig|287.6615.peg.1881).
- O2 + p-hydroxyphenylpyruvate <=> CO2 + Homogentisate in the cytosol_0. 4 Hydroxyphenylpyruvate oxygen oxidoreductase hydroxylating decarboxylating (EC 1.13.11.27), encoded by (fig|287.6615.peg.4605 or fig|287.6615.peg.268) or (fig|287.6615.peg.4605 or fig|287.6615.peg.268).
- Chorismate => Pyruvate + 4-Hydroxybenzoate in the cytosol_0. chorismate pyruvate-lyase (4-hydroxybenzoate-forming) (EC 4.1.3.40), encoded by fig|287.6615.peg.6277.
- 4-Hydroxybenzoate + Solanesyl diphosphate <=> PPi + H+ + Nonaprenyl-4-hydroxybenzoate in the cytosol_0. solanesyl-diphosphate:4-hydroxybenzoate nonaprenyltransferase (EC 2.5.1.39), encoded by fig|287.6615.peg.6278.
- 4-Hydroxybenzoate + Farnesylfarnesylgeraniol => PPi + H+ + 3-Octaprenyl-4-hydroxybenzoate in the cytosol_0. all trans octaprenyl diphosphate 4 hydroxybenzoate 3 octaprenyltransferase (EC 2.5.1.-, 2.5.1.39), encoded by fig|287.6615.peg.6278.
- H+ + 3-Octaprenyl-4-hydroxybenzoate => CO2 + 2-Octaprenylphenol in the cytosol_0. 3 octaprenyl 4 hydroxybenzoate carboxy lyase (EC 4.1.1.-), encoded by fig|287.6615.peg.6149 or fig|287.6615.peg.6150.
- Chorismate <=> Isochorismate in the cytosol_0. Chorismate hydroxymutase (EC 5.4.4.2, 5.4.99.6), encoded by fig|287.6615.peg.764 or fig|287.6615.peg.764 or fig|287.6615.peg.764.
- SHCHC => H2O + Succinylbenzoate in the cytosol_0. 1R 6R 6 hydroxy 2 succinylcyclohexa 2 4 diene 1 carboxylate hydrolyase 2 succinylbenzoate forming (EC 4.2.1.113), encoded by fig|287.6615.peg.4677.
- CoA + ATP + Succinylbenzoate => AMP + Succinylbenzoyl-CoA + H+ + PPi in the cytosol_0. O-Succinylbenzoate:CoA ligase (AMP-forming) (EC 6.2.1.26), encoded by unknown gene.
- H+ + Succinylbenzoyl-CoA => H2O + 1,4-Dihydroxy-2-naphthoyl-CoA in the cytosol_0. 4 2 carboxyphenyl 4 oxobutanoyl CoA dehydratase cyclizing (EC 4.1.3.36), encoded by fig|287.6615.peg.3376.
- S-Adenosyl-L-methionine + 2-Octaprenyl-6-hydroxyphenol <=> S-Adenosyl-homocysteine + H+ + 2-Octaprenyl-6-methoxyphenol in the cytosol_0. S adenosyl L methionine 3 all trans octaprenylbenzene 1 2 diol 2 O methyltransferase (EC 2.1.1.222), encoded by fig|287.6615.peg.1875.
- S-Adenosyl-L-methionine + 2-Octaprenyl-3-methyl-5-hydroxy-6-methoxy-1,4-benzoquinone <=> S-Adenosyl-homocysteine + H+ + Ubiquinone-8 in the cytosol_0. 3-demethylubiquinone-9 3-o-methyltransferase (EC 2.1.1.64), encoded by fig|287.6615.peg.1875.
- 2-Octaprenyl-6-methoxy-1,4-benzoquinone + S-Adenosyl-L-methionine => S-Adenosyl-homocysteine + H+ + 2-Octaprenyl-3-methyl-6-methoxy-1,4-benzoquinone in the cytosol_0. rxn03397_c0 (EC 2.1.1.201), encoded by unknown gene.
- H+ + 2-Octaprenyl-3-methyl-6-methoxy-1,4-benzoquinone + O2 + NADPH => 2-Octaprenyl-3-methyl-5-hydroxy-6-methoxy-1,4-benzoquinone + H2O + NADP in the cytosol_0. 2 Octaprenyl 3 methyl 6 methoxy 1 4 benzoquinone NADPH2 oxygen oxidoreductase (EC 1.14.13.-), encoded by unknown gene.

Genes: fig|287.6615.peg.1875, fig|287.6615.peg.6278, fig|287.6615.peg.4600, fig|287.6615.peg.6355, fig|287.6615.peg.302, fig|287.6615.peg.5842, fig|287.6615.peg.835, fig|287.6615.peg.1900, fig|287.6615.peg.5141, fig|287.6615.peg.1881, fig|287.6615.peg.6277, fig|287.6615.peg.4605, fig|287.6615.peg.268, fig|287.6615.peg.6149, fig|287.6615.peg.6150, fig|287.6615.peg.3376, fig|287.6615.peg.764, fig|287.6615.peg.4677